modelPP_Inulinase (edkerk/pcSecYeastSpecies): Reactions with no subsystem (part 107 of 128)
Organism: Komagataella phaffii GS115
18092 reactions and 849 genes.

16058. r_PAS_chr4_0337_peptide_translation
   2306 H2O + 1153 ATP + 1153 GTP + 21 L-Tyrosyl-tRNA(Tyr) + 46 L-Alanyl-tRNA(Ala) + 16 L-Arginyl-tRNA(Arg) + 23 L-Asparaginyl-tRNA(Asn) + 14 L-Cysteinyl-tRNA(Cys) + 16 L-Glutaminyl-tRNA(Gln) + 58 Glycyl-tRNA(Gly) + 17 L-Histidyl-tRNA(His) + 54 L-Isoleucyl-tRNA(Ile) + 52 L-Leucyl-tRNA(Leu) + 31 L-Lysine-tRNA (Lys) + 14 L-Methionyl-tRNA (Met) + 34 L-Phenylalanyl-tRNA(Phe) + 16 L-Prolyl-tRNA(Pro) + 35 L-Seryl-tRNA(Ser) + 38 L-Threonyl-tRNA(Thr) + 10 L-Tryptophanyl-tRNA(Trp) + 30 L-Valyl-tRNA(Val) + 25 L-Aspartyl-tRNA(Asp) + 26 L-Glutamyl-tRNA(Glu) → 2306 H+ + 2306 Phosphate + 1153 ADP + 1153 GDP + 21 tRNA(Tyr) + 46 tRNA(Ala) + 16 tRNA(Arg) + 23 tRNA(Asn) + 14 tRNA(Cys) + 16 tRNA(Gln) + 58 tRNA(Gly) + 17 tRNA(His) + 54 tRNA(Ile) + 52 tRNA(Leu) + 31 tRNA(Lys) + 14 tRNA(Met) + 34 tRNA(Phe) + 16 tRNA(Pro) + 35 tRNA(Ser) + 38 tRNA(Thr) + 10 tRNA(Trp) + 30 tRNA(Val) + 25 tRNA(Asp) + 26 tRNA (Glu) + PAS_chr4_0337_peptide  (cytoplasm)

16059. r_PAS_chr4_0338_peptide_translation
   1034 H2O + 517 ATP + 517 GTP + 5 L-Tyrosyl-tRNA(Tyr) + 28 L-Alanyl-tRNA(Ala) + 6 L-Arginyl-tRNA(Arg) + 11 L-Asparaginyl-tRNA(Asn) + 2 L-Cysteinyl-tRNA(Cys) + 12 L-Glutaminyl-tRNA(Gln) + 30 Glycyl-tRNA(Gly) + 2 L-Histidyl-tRNA(His) + 14 L-Isoleucyl-tRNA(Ile) + 25 L-Leucyl-tRNA(Leu) + 16 L-Lysine-tRNA (Lys) + 8 L-Methionyl-tRNA (Met) + 11 L-Phenylalanyl-tRNA(Phe) + 10 L-Prolyl-tRNA(Pro) + 13 L-Seryl-tRNA(Ser) + 15 L-Threonyl-tRNA(Thr) + 21 L-Valyl-tRNA(Val) + 10 L-Aspartyl-tRNA(Asp) + 19 L-Glutamyl-tRNA(Glu) → 1034 H+ + 1034 Phosphate + 517 ADP + 517 GDP + 5 tRNA(Tyr) + 28 tRNA(Ala) + 6 tRNA(Arg) + 11 tRNA(Asn) + 2 tRNA(Cys) + 12 tRNA(Gln) + 30 tRNA(Gly) + 2 tRNA(His) + 14 tRNA(Ile) + 25 tRNA(Leu) + 16 tRNA(Lys) + 8 tRNA(Met) + 11 tRNA(Phe) + 10 tRNA(Pro) + 13 tRNA(Ser) + 15 tRNA(Thr) + 21 tRNA(Val) + 10 tRNA(Asp) + 19 tRNA (Glu) + PAS_chr4_0338_peptide  (cytoplasm)

16060. r_PAS_chr4_0339_peptide_translation
   1294 H2O + 647 ATP + 647 GTP + 16 L-Tyrosyl-tRNA(Tyr) + 16 L-Alanyl-tRNA(Ala) + 12 L-Arginyl-tRNA(Arg) + 12 L-Asparaginyl-tRNA(Asn) + 7 L-Cysteinyl-tRNA(Cys) + 13 L-Glutaminyl-tRNA(Gln) + 20 Glycyl-tRNA(Gly) + 7 L-Histidyl-tRNA(His) + 17 L-Isoleucyl-tRNA(Ile) + 26 L-Leucyl-tRNA(Leu) + 26 L-Lysine-tRNA (Lys) + 9 L-Methionyl-tRNA (Met) + 18 L-Phenylalanyl-tRNA(Phe) + 12 L-Prolyl-tRNA(Pro) + 21 L-Seryl-tRNA(Ser) + 9 L-Threonyl-tRNA(Thr) + 10 L-Tryptophanyl-tRNA(Trp) + 27 L-Valyl-tRNA(Val) + 21 L-Aspartyl-tRNA(Asp) + 24 L-Glutamyl-tRNA(Glu) → 1294 H+ + 1294 Phosphate + 647 ADP + 647 GDP + 16 tRNA(Tyr) + 16 tRNA(Ala) + 12 tRNA(Arg) + 12 tRNA(Asn) + 7 tRNA(Cys) + 13 tRNA(Gln) + 20 tRNA(Gly) + 7 tRNA(His) + 17 tRNA(Ile) + 26 tRNA(Leu) + 26 tRNA(Lys) + 9 tRNA(Met) + 18 tRNA(Phe) + 12 tRNA(Pro) + 21 tRNA(Ser) + 9 tRNA(Thr) + 10 tRNA(Trp) + 27 tRNA(Val) + 21 tRNA(Asp) + 24 tRNA (Glu) + PAS_chr4_0339_peptide  (cytoplasm)

16061. r_PAS_chr4_0341_peptide_translation
   1238 H2O + 619 ATP + 619 GTP + 9 L-Tyrosyl-tRNA(Tyr) + 28 L-Alanyl-tRNA(Ala) + 4 L-Arginyl-tRNA(Arg) + 17 L-Asparaginyl-tRNA(Asn) + L-Cysteinyl-tRNA(Cys) + 12 L-Glutaminyl-tRNA(Gln) + 31 Glycyl-tRNA(Gly) + 10 L-Histidyl-tRNA(His) + 29 L-Isoleucyl-tRNA(Ile) + 23 L-Leucyl-tRNA(Leu) + 20 L-Lysine-tRNA (Lys) + 3 L-Methionyl-tRNA (Met) + 13 L-Phenylalanyl-tRNA(Phe) + 16 L-Prolyl-tRNA(Pro) + 13 L-Seryl-tRNA(Ser) + 20 L-Threonyl-tRNA(Thr) + 2 L-Tryptophanyl-tRNA(Trp) + 28 L-Valyl-tRNA(Val) + 17 L-Aspartyl-tRNA(Asp) + 13 L-Glutamyl-tRNA(Glu) → 1238 H+ + 1238 Phosphate + 619 ADP + 619 GDP + 9 tRNA(Tyr) + 28 tRNA(Ala) + 4 tRNA(Arg) + 17 tRNA(Asn) + tRNA(Cys) + 12 tRNA(Gln) + 31 tRNA(Gly) + 10 tRNA(His) + 29 tRNA(Ile) + 23 tRNA(Leu) + 20 tRNA(Lys) + 3 tRNA(Met) + 13 tRNA(Phe) + 16 tRNA(Pro) + 13 tRNA(Ser) + 20 tRNA(Thr) + 2 tRNA(Trp) + 28 tRNA(Val) + 17 tRNA(Asp) + 13 tRNA (Glu) + PAS_chr4_0341_peptide  (cytoplasm)

16062. r_PAS_chr4_0342_peptide_translation
   4070 H2O + 2035 ATP + 2035 GTP + 58 L-Tyrosyl-tRNA(Tyr) + 54 L-Alanyl-tRNA(Ala) + 33 L-Arginyl-tRNA(Arg) + 66 L-Asparaginyl-tRNA(Asn) + 8 L-Cysteinyl-tRNA(Cys) + 39 L-Glutaminyl-tRNA(Gln) + 65 Glycyl-tRNA(Gly) + 20 L-Histidyl-tRNA(His) + 54 L-Isoleucyl-tRNA(Ile) + 84 L-Leucyl-tRNA(Leu) + 43 L-Lysine-tRNA (Lys) + 18 L-Methionyl-tRNA (Met) + 54 L-Phenylalanyl-tRNA(Phe) + 36 L-Prolyl-tRNA(Pro) + 100 L-Seryl-tRNA(Ser) + 78 L-Threonyl-tRNA(Thr) + 13 L-Tryptophanyl-tRNA(Trp) + 72 L-Valyl-tRNA(Val) + 71 L-Aspartyl-tRNA(Asp) + 51 L-Glutamyl-tRNA(Glu) → 4070 H+ + 4070 Phosphate + 2035 ADP + 2035 GDP + 58 tRNA(Tyr) + 54 tRNA(Ala) + 33 tRNA(Arg) + 66 tRNA(Asn) + 8 tRNA(Cys) + 39 tRNA(Gln) + 65 tRNA(Gly) + 20 tRNA(His) + 54 tRNA(Ile) + 84 tRNA(Leu) + 43 tRNA(Lys) + 18 tRNA(Met) + 54 tRNA(Phe) + 36 tRNA(Pro) + 100 tRNA(Ser) + 78 tRNA(Thr) + 13 tRNA(Trp) + 72 tRNA(Val) + 71 tRNA(Asp) + 51 tRNA (Glu) + PAS_chr4_0342_peptide  (cytoplasm)

16063. r_PAS_chr4_0343_peptide_translation
   1058 H2O + 529 ATP + 529 GTP + 5 L-Tyrosyl-tRNA(Tyr) + 14 L-Alanyl-tRNA(Ala) + 9 L-Arginyl-tRNA(Arg) + 9 L-Asparaginyl-tRNA(Asn) + 5 L-Cysteinyl-tRNA(Cys) + 19 L-Glutaminyl-tRNA(Gln) + 24 Glycyl-tRNA(Gly) + 7 L-Histidyl-tRNA(His) + 14 L-Isoleucyl-tRNA(Ile) + 26 L-Leucyl-tRNA(Leu) + 16 L-Lysine-tRNA (Lys) + 3 L-Methionyl-tRNA (Met) + 10 L-Phenylalanyl-tRNA(Phe) + 4 L-Prolyl-tRNA(Pro) + 22 L-Seryl-tRNA(Ser) + 12 L-Threonyl-tRNA(Thr) + 7 L-Tryptophanyl-tRNA(Trp) + 23 L-Valyl-tRNA(Val) + 18 L-Aspartyl-tRNA(Asp) + 17 L-Glutamyl-tRNA(Glu) → 1058 H+ + 1058 Phosphate + 529 ADP + 529 GDP + 5 tRNA(Tyr) + 14 tRNA(Ala) + 9 tRNA(Arg) + 9 tRNA(Asn) + 5 tRNA(Cys) + 19 tRNA(Gln) + 24 tRNA(Gly) + 7 tRNA(His) + 14 tRNA(Ile) + 26 tRNA(Leu) + 16 tRNA(Lys) + 3 tRNA(Met) + 10 tRNA(Phe) + 4 tRNA(Pro) + 22 tRNA(Ser) + 12 tRNA(Thr) + 7 tRNA(Trp) + 23 tRNA(Val) + 18 tRNA(Asp) + 17 tRNA (Glu) + PAS_chr4_0343_peptide  (cytoplasm)

16064. r_PAS_chr4_0344_peptide_translation
   1222 H2O + 611 ATP + 611 GTP + 15 L-Tyrosyl-tRNA(Tyr) + 21 L-Alanyl-tRNA(Ala) + 13 L-Arginyl-tRNA(Arg) + 18 L-Asparaginyl-tRNA(Asn) + 7 L-Cysteinyl-tRNA(Cys) + 6 L-Glutaminyl-tRNA(Gln) + 19 Glycyl-tRNA(Gly) + 6 L-Histidyl-tRNA(His) + 13 L-Isoleucyl-tRNA(Ile) + 26 L-Leucyl-tRNA(Leu) + 21 L-Lysine-tRNA (Lys) + 7 L-Methionyl-tRNA (Met) + 8 L-Phenylalanyl-tRNA(Phe) + 14 L-Prolyl-tRNA(Pro) + 21 L-Seryl-tRNA(Ser) + 18 L-Threonyl-tRNA(Thr) + 4 L-Tryptophanyl-tRNA(Trp) + 20 L-Valyl-tRNA(Val) + 19 L-Aspartyl-tRNA(Asp) + 29 L-Glutamyl-tRNA(Glu) → 1222 H+ + 1222 Phosphate + 611 ADP + 611 GDP + 15 tRNA(Tyr) + 21 tRNA(Ala) + 13 tRNA(Arg) + 18 tRNA(Asn) + 7 tRNA(Cys) + 6 tRNA(Gln) + 19 tRNA(Gly) + 6 tRNA(His) + 13 tRNA(Ile) + 26 tRNA(Leu) + 21 tRNA(Lys) + 7 tRNA(Met) + 8 tRNA(Phe) + 14 tRNA(Pro) + 21 tRNA(Ser) + 18 tRNA(Thr) + 4 tRNA(Trp) + 20 tRNA(Val) + 19 tRNA(Asp) + 29 tRNA (Glu) + PAS_chr4_0344_peptide  (cytoplasm)

16065. r_PAS_chr4_0347_peptide_translation
   1658 H2O + 829 ATP + 829 GTP + 18 L-Tyrosyl-tRNA(Tyr) + 25 L-Alanyl-tRNA(Ala) + 13 L-Arginyl-tRNA(Arg) + 18 L-Asparaginyl-tRNA(Asn) + L-Cysteinyl-tRNA(Cys) + 27 L-Glutaminyl-tRNA(Gln) + 23 Glycyl-tRNA(Gly) + 4 L-Histidyl-tRNA(His) + 32 L-Isoleucyl-tRNA(Ile) + 59 L-Leucyl-tRNA(Leu) + 38 L-Lysine-tRNA (Lys) + 5 L-Methionyl-tRNA (Met) + 20 L-Phenylalanyl-tRNA(Phe) + 8 L-Prolyl-tRNA(Pro) + 38 L-Seryl-tRNA(Ser) + 24 L-Threonyl-tRNA(Thr) + 4 L-Tryptophanyl-tRNA(Trp) + 19 L-Valyl-tRNA(Val) + 14 L-Aspartyl-tRNA(Asp) + 24 L-Glutamyl-tRNA(Glu) → 1658 H+ + 1658 Phosphate + 829 ADP + 829 GDP + 18 tRNA(Tyr) + 25 tRNA(Ala) + 13 tRNA(Arg) + 18 tRNA(Asn) + tRNA(Cys) + 27 tRNA(Gln) + 23 tRNA(Gly) + 4 tRNA(His) + 32 tRNA(Ile) + 59 tRNA(Leu) + 38 tRNA(Lys) + 5 tRNA(Met) + 20 tRNA(Phe) + 8 tRNA(Pro) + 38 tRNA(Ser) + 24 tRNA(Thr) + 4 tRNA(Trp) + 19 tRNA(Val) + 14 tRNA(Asp) + 24 tRNA (Glu) + PAS_chr4_0347_peptide  (cytoplasm)

16066. r_PAS_chr4_0352_peptide_translation
   2970 H2O + 1485 ATP + 1485 GTP + 29 L-Tyrosyl-tRNA(Tyr) + 42 L-Alanyl-tRNA(Ala) + 30 L-Arginyl-tRNA(Arg) + 38 L-Asparaginyl-tRNA(Asn) + 12 L-Cysteinyl-tRNA(Cys) + 20 L-Glutaminyl-tRNA(Gln) + 47 Glycyl-tRNA(Gly) + 17 L-Histidyl-tRNA(His) + 52 L-Isoleucyl-tRNA(Ile) + 85 L-Leucyl-tRNA(Leu) + 52 L-Lysine-tRNA (Lys) + 8 L-Methionyl-tRNA (Met) + 36 L-Phenylalanyl-tRNA(Phe) + 36 L-Prolyl-tRNA(Pro) + 68 L-Seryl-tRNA(Ser) + 46 L-Threonyl-tRNA(Thr) + 2 L-Tryptophanyl-tRNA(Trp) + 36 L-Valyl-tRNA(Val) + 43 L-Aspartyl-tRNA(Asp) + 43 L-Glutamyl-tRNA(Glu) → 2970 H+ + 2970 Phosphate + 1485 ADP + 1485 GDP + 29 tRNA(Tyr) + 42 tRNA(Ala) + 30 tRNA(Arg) + 38 tRNA(Asn) + 12 tRNA(Cys) + 20 tRNA(Gln) + 47 tRNA(Gly) + 17 tRNA(His) + 52 tRNA(Ile) + 85 tRNA(Leu) + 52 tRNA(Lys) + 8 tRNA(Met) + 36 tRNA(Phe) + 36 tRNA(Pro) + 68 tRNA(Ser) + 46 tRNA(Thr) + 2 tRNA(Trp) + 36 tRNA(Val) + 43 tRNA(Asp) + 43 tRNA (Glu) + PAS_chr4_0352_peptide  (cytoplasm)

16067. r_PAS_chr4_0355_peptide_translation
   742 H2O + 371 ATP + 371 GTP + 4 L-Tyrosyl-tRNA(Tyr) + 11 L-Alanyl-tRNA(Ala) + 6 L-Arginyl-tRNA(Arg) + 14 L-Asparaginyl-tRNA(Asn) + 8 L-Cysteinyl-tRNA(Cys) + 7 L-Glutaminyl-tRNA(Gln) + 7 Glycyl-tRNA(Gly) + 6 L-Histidyl-tRNA(His) + 7 L-Isoleucyl-tRNA(Ile) + 18 L-Leucyl-tRNA(Leu) + 18 L-Lysine-tRNA (Lys) + 4 L-Methionyl-tRNA (Met) + 8 L-Phenylalanyl-tRNA(Phe) + 8 L-Prolyl-tRNA(Pro) + 14 L-Seryl-tRNA(Ser) + 7 L-Threonyl-tRNA(Thr) + L-Tryptophanyl-tRNA(Trp) + 11 L-Valyl-tRNA(Val) + 13 L-Aspartyl-tRNA(Asp) + 13 L-Glutamyl-tRNA(Glu) → 742 H+ + 742 Phosphate + 371 ADP + 371 GDP + 4 tRNA(Tyr) + 11 tRNA(Ala) + 6 tRNA(Arg) + 14 tRNA(Asn) + 8 tRNA(Cys) + 7 tRNA(Gln) + 7 tRNA(Gly) + 6 tRNA(His) + 7 tRNA(Ile) + 18 tRNA(Leu) + 18 tRNA(Lys) + 4 tRNA(Met) + 8 tRNA(Phe) + 8 tRNA(Pro) + 14 tRNA(Ser) + 7 tRNA(Thr) + tRNA(Trp) + 11 tRNA(Val) + 13 tRNA(Asp) + 13 tRNA (Glu) + PAS_chr4_0355_peptide  (cytoplasm)

16068. r_PAS_chr4_0356_peptide_translation
   6570 H2O + 3285 ATP + 3285 GTP + 41 L-Tyrosyl-tRNA(Tyr) + 60 L-Alanyl-tRNA(Ala) + 81 L-Arginyl-tRNA(Arg) + 118 L-Asparaginyl-tRNA(Asn) + 20 L-Cysteinyl-tRNA(Cys) + 51 L-Glutaminyl-tRNA(Gln) + 87 Glycyl-tRNA(Gly) + 50 L-Histidyl-tRNA(His) + 110 L-Isoleucyl-tRNA(Ile) + 196 L-Leucyl-tRNA(Leu) + 103 L-Lysine-tRNA (Lys) + 28 L-Methionyl-tRNA (Met) + 55 L-Phenylalanyl-tRNA(Phe) + 67 L-Prolyl-tRNA(Pro) + 147 L-Seryl-tRNA(Ser) + 121 L-Threonyl-tRNA(Thr) + 18 L-Tryptophanyl-tRNA(Trp) + 86 L-Valyl-tRNA(Val) + 104 L-Aspartyl-tRNA(Asp) + 99 L-Glutamyl-tRNA(Glu) → 6570 H+ + 6570 Phosphate + 3285 ADP + 3285 GDP + 41 tRNA(Tyr) + 60 tRNA(Ala) + 81 tRNA(Arg) + 118 tRNA(Asn) + 20 tRNA(Cys) + 51 tRNA(Gln) + 87 tRNA(Gly) + 50 tRNA(His) + 110 tRNA(Ile) + 196 tRNA(Leu) + 103 tRNA(Lys) + 28 tRNA(Met) + 55 tRNA(Phe) + 67 tRNA(Pro) + 147 tRNA(Ser) + 121 tRNA(Thr) + 18 tRNA(Trp) + 86 tRNA(Val) + 104 tRNA(Asp) + 99 tRNA (Glu) + PAS_chr4_0356_peptide  (cytoplasm)

16069. r_PAS_chr4_0368_peptide_translation
   1350 H2O + 675 ATP + 675 GTP + 11 L-Tyrosyl-tRNA(Tyr) + 31 L-Alanyl-tRNA(Ala) + 12 L-Arginyl-tRNA(Arg) + 12 L-Asparaginyl-tRNA(Asn) + 10 L-Glutaminyl-tRNA(Gln) + 21 Glycyl-tRNA(Gly) + 5 L-Histidyl-tRNA(His) + 18 L-Isoleucyl-tRNA(Ile) + 39 L-Leucyl-tRNA(Leu) + 23 L-Lysine-tRNA (Lys) + 6 L-Methionyl-tRNA (Met) + 11 L-Phenylalanyl-tRNA(Phe) + 11 L-Prolyl-tRNA(Pro) + 35 L-Seryl-tRNA(Ser) + 28 L-Threonyl-tRNA(Thr) + 5 L-Tryptophanyl-tRNA(Trp) + 35 L-Valyl-tRNA(Val) + 8 L-Aspartyl-tRNA(Asp) + 16 L-Glutamyl-tRNA(Glu) → 1350 H+ + 1350 Phosphate + 675 ADP + 675 GDP + 11 tRNA(Tyr) + 31 tRNA(Ala) + 12 tRNA(Arg) + 12 tRNA(Asn) + 10 tRNA(Gln) + 21 tRNA(Gly) + 5 tRNA(His) + 18 tRNA(Ile) + 39 tRNA(Leu) + 23 tRNA(Lys) + 6 tRNA(Met) + 11 tRNA(Phe) + 11 tRNA(Pro) + 35 tRNA(Ser) + 28 tRNA(Thr) + 5 tRNA(Trp) + 35 tRNA(Val) + 8 tRNA(Asp) + 16 tRNA (Glu) + PAS_chr4_0368_peptide  (cytoplasm)

16070. r_PAS_chr4_0369_peptide_translation
   4246 H2O + 2123 ATP + 2123 GTP + 41 L-Tyrosyl-tRNA(Tyr) + 100 L-Alanyl-tRNA(Ala) + 49 L-Arginyl-tRNA(Arg) + 32 L-Asparaginyl-tRNA(Asn) + 4 L-Cysteinyl-tRNA(Cys) + 30 L-Glutaminyl-tRNA(Gln) + 60 Glycyl-tRNA(Gly) + 16 L-Histidyl-tRNA(His) + 63 L-Isoleucyl-tRNA(Ile) + 111 L-Leucyl-tRNA(Leu) + 54 L-Lysine-tRNA (Lys) + 9 L-Methionyl-tRNA (Met) + 45 L-Phenylalanyl-tRNA(Phe) + 63 L-Prolyl-tRNA(Pro) + 106 L-Seryl-tRNA(Ser) + 51 L-Threonyl-tRNA(Thr) + 12 L-Tryptophanyl-tRNA(Trp) + 77 L-Valyl-tRNA(Val) + 55 L-Aspartyl-tRNA(Asp) + 83 L-Glutamyl-tRNA(Glu) → 4246 H+ + 4246 Phosphate + 2123 ADP + 2123 GDP + 41 tRNA(Tyr) + 100 tRNA(Ala) + 49 tRNA(Arg) + 32 tRNA(Asn) + 4 tRNA(Cys) + 30 tRNA(Gln) + 60 tRNA(Gly) + 16 tRNA(His) + 63 tRNA(Ile) + 111 tRNA(Leu) + 54 tRNA(Lys) + 9 tRNA(Met) + 45 tRNA(Phe) + 63 tRNA(Pro) + 106 tRNA(Ser) + 51 tRNA(Thr) + 12 tRNA(Trp) + 77 tRNA(Val) + 55 tRNA(Asp) + 83 tRNA (Glu) + PAS_chr4_0369_peptide  (cytoplasm)

16071. r_PAS_chr4_0387_peptide_translation
   1670 H2O + 835 ATP + 835 GTP + 8 L-Tyrosyl-tRNA(Tyr) + 29 L-Alanyl-tRNA(Ala) + 31 L-Arginyl-tRNA(Arg) + 14 L-Asparaginyl-tRNA(Asn) + 2 L-Cysteinyl-tRNA(Cys) + 15 L-Glutaminyl-tRNA(Gln) + 32 Glycyl-tRNA(Gly) + 4 L-Histidyl-tRNA(His) + 29 L-Isoleucyl-tRNA(Ile) + 44 L-Leucyl-tRNA(Leu) + 29 L-Lysine-tRNA (Lys) + 12 L-Methionyl-tRNA (Met) + 18 L-Phenylalanyl-tRNA(Phe) + 18 L-Prolyl-tRNA(Pro) + 16 L-Seryl-tRNA(Ser) + 21 L-Threonyl-tRNA(Thr) + L-Tryptophanyl-tRNA(Trp) + 26 L-Valyl-tRNA(Val) + 25 L-Aspartyl-tRNA(Asp) + 43 L-Glutamyl-tRNA(Glu) → 1670 H+ + 1670 Phosphate + 835 ADP + 835 GDP + 8 tRNA(Tyr) + 29 tRNA(Ala) + 31 tRNA(Arg) + 14 tRNA(Asn) + 2 tRNA(Cys) + 15 tRNA(Gln) + 32 tRNA(Gly) + 4 tRNA(His) + 29 tRNA(Ile) + 44 tRNA(Leu) + 29 tRNA(Lys) + 12 tRNA(Met) + 18 tRNA(Phe) + 18 tRNA(Pro) + 16 tRNA(Ser) + 21 tRNA(Thr) + tRNA(Trp) + 26 tRNA(Val) + 25 tRNA(Asp) + 43 tRNA (Glu) + PAS_chr4_0387_peptide  (cytoplasm)

16072. r_PAS_chr4_0393_peptide_translation
   4394 H2O + 2197 ATP + 2197 GTP + 50 L-Tyrosyl-tRNA(Tyr) + 79 L-Alanyl-tRNA(Ala) + 50 L-Arginyl-tRNA(Arg) + 40 L-Asparaginyl-tRNA(Asn) + 14 L-Cysteinyl-tRNA(Cys) + 42 L-Glutaminyl-tRNA(Gln) + 63 Glycyl-tRNA(Gly) + 18 L-Histidyl-tRNA(His) + 65 L-Isoleucyl-tRNA(Ile) + 83 L-Leucyl-tRNA(Leu) + 92 L-Lysine-tRNA (Lys) + 24 L-Methionyl-tRNA (Met) + 63 L-Phenylalanyl-tRNA(Phe) + 52 L-Prolyl-tRNA(Pro) + 66 L-Seryl-tRNA(Ser) + 56 L-Threonyl-tRNA(Thr) + 13 L-Tryptophanyl-tRNA(Trp) + 64 L-Valyl-tRNA(Val) + 62 L-Aspartyl-tRNA(Asp) + 102 L-Glutamyl-tRNA(Glu) → 4394 H+ + 4394 Phosphate + 2197 ADP + 2197 GDP + 50 tRNA(Tyr) + 79 tRNA(Ala) + 50 tRNA(Arg) + 40 tRNA(Asn) + 14 tRNA(Cys) + 42 tRNA(Gln) + 63 tRNA(Gly) + 18 tRNA(His) + 65 tRNA(Ile) + 83 tRNA(Leu) + 92 tRNA(Lys) + 24 tRNA(Met) + 63 tRNA(Phe) + 52 tRNA(Pro) + 66 tRNA(Ser) + 56 tRNA(Thr) + 13 tRNA(Trp) + 64 tRNA(Val) + 62 tRNA(Asp) + 102 tRNA (Glu) + PAS_chr4_0393_peptide  (cytoplasm)

16073. r_PAS_chr4_0398_peptide_translation
   1102 H2O + 551 ATP + 551 GTP + 8 L-Tyrosyl-tRNA(Tyr) + 30 L-Alanyl-tRNA(Ala) + 9 L-Arginyl-tRNA(Arg) + 6 L-Asparaginyl-tRNA(Asn) + 9 L-Cysteinyl-tRNA(Cys) + 8 L-Glutaminyl-tRNA(Gln) + 27 Glycyl-tRNA(Gly) + 3 L-Histidyl-tRNA(His) + 19 L-Isoleucyl-tRNA(Ile) + 26 L-Leucyl-tRNA(Leu) + 17 L-Lysine-tRNA (Lys) + 13 L-Methionyl-tRNA (Met) + 5 L-Phenylalanyl-tRNA(Phe) + 10 L-Prolyl-tRNA(Pro) + 23 L-Seryl-tRNA(Ser) + 17 L-Threonyl-tRNA(Thr) + L-Tryptophanyl-tRNA(Trp) + 17 L-Valyl-tRNA(Val) + 7 L-Aspartyl-tRNA(Asp) + 20 L-Glutamyl-tRNA(Glu) → 1102 H+ + 1102 Phosphate + 551 ADP + 551 GDP + 8 tRNA(Tyr) + 30 tRNA(Ala) + 9 tRNA(Arg) + 6 tRNA(Asn) + 9 tRNA(Cys) + 8 tRNA(Gln) + 27 tRNA(Gly) + 3 tRNA(His) + 19 tRNA(Ile) + 26 tRNA(Leu) + 17 tRNA(Lys) + 13 tRNA(Met) + 5 tRNA(Phe) + 10 tRNA(Pro) + 23 tRNA(Ser) + 17 tRNA(Thr) + tRNA(Trp) + 17 tRNA(Val) + 7 tRNA(Asp) + 20 tRNA (Glu) + PAS_chr4_0398_peptide  (cytoplasm)

16074. r_PAS_chr4_0401_peptide_translation
   1898 H2O + 949 ATP + 949 GTP + 27 L-Tyrosyl-tRNA(Tyr) + 21 L-Alanyl-tRNA(Ala) + 16 L-Arginyl-tRNA(Arg) + 19 L-Asparaginyl-tRNA(Asn) + 14 L-Cysteinyl-tRNA(Cys) + 16 L-Glutaminyl-tRNA(Gln) + 30 Glycyl-tRNA(Gly) + 10 L-Histidyl-tRNA(His) + 23 L-Isoleucyl-tRNA(Ile) + 58 L-Leucyl-tRNA(Leu) + 40 L-Lysine-tRNA (Lys) + 10 L-Methionyl-tRNA (Met) + 24 L-Phenylalanyl-tRNA(Phe) + 18 L-Prolyl-tRNA(Pro) + 42 L-Seryl-tRNA(Ser) + 20 L-Threonyl-tRNA(Thr) + 6 L-Tryptophanyl-tRNA(Trp) + 19 L-Valyl-tRNA(Val) + 32 L-Aspartyl-tRNA(Asp) + 29 L-Glutamyl-tRNA(Glu) → 1898 H+ + 1898 Phosphate + 949 ADP + 949 GDP + 27 tRNA(Tyr) + 21 tRNA(Ala) + 16 tRNA(Arg) + 19 tRNA(Asn) + 14 tRNA(Cys) + 16 tRNA(Gln) + 30 tRNA(Gly) + 10 tRNA(His) + 23 tRNA(Ile) + 58 tRNA(Leu) + 40 tRNA(Lys) + 10 tRNA(Met) + 24 tRNA(Phe) + 18 tRNA(Pro) + 42 tRNA(Ser) + 20 tRNA(Thr) + 6 tRNA(Trp) + 19 tRNA(Val) + 32 tRNA(Asp) + 29 tRNA (Glu) + PAS_chr4_0401_peptide  (cytoplasm)

16075. r_PAS_chr4_0405_peptide_translation
   1382 H2O + 691 ATP + 691 GTP + 9 L-Tyrosyl-tRNA(Tyr) + 11 L-Alanyl-tRNA(Ala) + 10 L-Arginyl-tRNA(Arg) + 21 L-Asparaginyl-tRNA(Asn) + 5 L-Cysteinyl-tRNA(Cys) + 17 L-Glutaminyl-tRNA(Gln) + 23 Glycyl-tRNA(Gly) + 7 L-Histidyl-tRNA(His) + 21 L-Isoleucyl-tRNA(Ile) + 39 L-Leucyl-tRNA(Leu) + 23 L-Lysine-tRNA (Lys) + 13 L-Methionyl-tRNA (Met) + 16 L-Phenylalanyl-tRNA(Phe) + 13 L-Prolyl-tRNA(Pro) + 29 L-Seryl-tRNA(Ser) + 18 L-Threonyl-tRNA(Thr) + 2 L-Tryptophanyl-tRNA(Trp) + 18 L-Valyl-tRNA(Val) + 21 L-Aspartyl-tRNA(Asp) + 29 L-Glutamyl-tRNA(Glu) → 1382 H+ + 1382 Phosphate + 691 ADP + 691 GDP + 9 tRNA(Tyr) + 11 tRNA(Ala) + 10 tRNA(Arg) + 21 tRNA(Asn) + 5 tRNA(Cys) + 17 tRNA(Gln) + 23 tRNA(Gly) + 7 tRNA(His) + 21 tRNA(Ile) + 39 tRNA(Leu) + 23 tRNA(Lys) + 13 tRNA(Met) + 16 tRNA(Phe) + 13 tRNA(Pro) + 29 tRNA(Ser) + 18 tRNA(Thr) + 2 tRNA(Trp) + 18 tRNA(Val) + 21 tRNA(Asp) + 29 tRNA (Glu) + PAS_chr4_0405_peptide  (cytoplasm)

16076. r_PAS_chr4_0408_peptide_translation
   1358 H2O + 679 ATP + 679 GTP + 17 L-Tyrosyl-tRNA(Tyr) + 17 L-Alanyl-tRNA(Ala) + 15 L-Arginyl-tRNA(Arg) + 15 L-Asparaginyl-tRNA(Asn) + 6 L-Cysteinyl-tRNA(Cys) + 16 L-Glutaminyl-tRNA(Gln) + 21 Glycyl-tRNA(Gly) + 11 L-Histidyl-tRNA(His) + 20 L-Isoleucyl-tRNA(Ile) + 27 L-Leucyl-tRNA(Leu) + 23 L-Lysine-tRNA (Lys) + 7 L-Methionyl-tRNA (Met) + 7 L-Phenylalanyl-tRNA(Phe) + 16 L-Prolyl-tRNA(Pro) + 20 L-Seryl-tRNA(Ser) + 17 L-Threonyl-tRNA(Thr) + 2 L-Tryptophanyl-tRNA(Trp) + 36 L-Valyl-tRNA(Val) + 24 L-Aspartyl-tRNA(Asp) + 22 L-Glutamyl-tRNA(Glu) → 1358 H+ + 1358 Phosphate + 679 ADP + 679 GDP + 17 tRNA(Tyr) + 17 tRNA(Ala) + 15 tRNA(Arg) + 15 tRNA(Asn) + 6 tRNA(Cys) + 16 tRNA(Gln) + 21 tRNA(Gly) + 11 tRNA(His) + 20 tRNA(Ile) + 27 tRNA(Leu) + 23 tRNA(Lys) + 7 tRNA(Met) + 7 tRNA(Phe) + 16 tRNA(Pro) + 20 tRNA(Ser) + 17 tRNA(Thr) + 2 tRNA(Trp) + 36 tRNA(Val) + 24 tRNA(Asp) + 22 tRNA (Glu) + PAS_chr4_0408_peptide  (cytoplasm)

16077. r_PAS_chr4_0415_peptide_translation
   1886 H2O + 943 ATP + 943 GTP + 21 L-Tyrosyl-tRNA(Tyr) + 41 L-Alanyl-tRNA(Ala) + 21 L-Arginyl-tRNA(Arg) + 19 L-Asparaginyl-tRNA(Asn) + 4 L-Cysteinyl-tRNA(Cys) + 17 L-Glutaminyl-tRNA(Gln) + 35 Glycyl-tRNA(Gly) + 16 L-Histidyl-tRNA(His) + 32 L-Isoleucyl-tRNA(Ile) + 36 L-Leucyl-tRNA(Leu) + 33 L-Lysine-tRNA (Lys) + 14 L-Methionyl-tRNA (Met) + 14 L-Phenylalanyl-tRNA(Phe) + 22 L-Prolyl-tRNA(Pro) + 30 L-Seryl-tRNA(Ser) + 25 L-Threonyl-tRNA(Thr) + 2 L-Tryptophanyl-tRNA(Trp) + 32 L-Valyl-tRNA(Val) + 27 L-Aspartyl-tRNA(Asp) + 30 L-Glutamyl-tRNA(Glu) → 1886 H+ + 1886 Phosphate + 943 ADP + 943 GDP + 21 tRNA(Tyr) + 41 tRNA(Ala) + 21 tRNA(Arg) + 19 tRNA(Asn) + 4 tRNA(Cys) + 17 tRNA(Gln) + 35 tRNA(Gly) + 16 tRNA(His) + 32 tRNA(Ile) + 36 tRNA(Leu) + 33 tRNA(Lys) + 14 tRNA(Met) + 14 tRNA(Phe) + 22 tRNA(Pro) + 30 tRNA(Ser) + 25 tRNA(Thr) + 2 tRNA(Trp) + 32 tRNA(Val) + 27 tRNA(Asp) + 30 tRNA (Glu) + PAS_chr4_0415_peptide  (cytoplasm)

16078. r_PAS_chr4_0416_peptide_translation
   1658 H2O + 829 ATP + 829 GTP + 13 L-Tyrosyl-tRNA(Tyr) + 36 L-Alanyl-tRNA(Ala) + 17 L-Arginyl-tRNA(Arg) + 12 L-Asparaginyl-tRNA(Asn) + L-Cysteinyl-tRNA(Cys) + 15 L-Glutaminyl-tRNA(Gln) + 24 Glycyl-tRNA(Gly) + 9 L-Histidyl-tRNA(His) + 30 L-Isoleucyl-tRNA(Ile) + 35 L-Leucyl-tRNA(Leu) + 29 L-Lysine-tRNA (Lys) + 8 L-Methionyl-tRNA (Met) + 19 L-Phenylalanyl-tRNA(Phe) + 21 L-Prolyl-tRNA(Pro) + 39 L-Seryl-tRNA(Ser) + 23 L-Threonyl-tRNA(Thr) + 3 L-Tryptophanyl-tRNA(Trp) + 35 L-Valyl-tRNA(Val) + 22 L-Aspartyl-tRNA(Asp) + 23 L-Glutamyl-tRNA(Glu) → 1658 H+ + 1658 Phosphate + 829 ADP + 829 GDP + 13 tRNA(Tyr) + 36 tRNA(Ala) + 17 tRNA(Arg) + 12 tRNA(Asn) + tRNA(Cys) + 15 tRNA(Gln) + 24 tRNA(Gly) + 9 tRNA(His) + 30 tRNA(Ile) + 35 tRNA(Leu) + 29 tRNA(Lys) + 8 tRNA(Met) + 19 tRNA(Phe) + 21 tRNA(Pro) + 39 tRNA(Ser) + 23 tRNA(Thr) + 3 tRNA(Trp) + 35 tRNA(Val) + 22 tRNA(Asp) + 23 tRNA (Glu) + PAS_chr4_0416_peptide  (cytoplasm)

16079. r_PAS_chr4_0418_peptide_translation
   1370 H2O + 685 ATP + 685 GTP + 16 L-Tyrosyl-tRNA(Tyr) + 30 L-Alanyl-tRNA(Ala) + 17 L-Arginyl-tRNA(Arg) + 11 L-Asparaginyl-tRNA(Asn) + 8 L-Cysteinyl-tRNA(Cys) + 10 L-Glutaminyl-tRNA(Gln) + 29 Glycyl-tRNA(Gly) + 11 L-Histidyl-tRNA(His) + 25 L-Isoleucyl-tRNA(Ile) + 33 L-Leucyl-tRNA(Leu) + 19 L-Lysine-tRNA (Lys) + 7 L-Methionyl-tRNA (Met) + 14 L-Phenylalanyl-tRNA(Phe) + 19 L-Prolyl-tRNA(Pro) + 20 L-Seryl-tRNA(Ser) + 11 L-Threonyl-tRNA(Thr) + 2 L-Tryptophanyl-tRNA(Trp) + 19 L-Valyl-tRNA(Val) + 21 L-Aspartyl-tRNA(Asp) + 20 L-Glutamyl-tRNA(Glu) → 1370 H+ + 1370 Phosphate + 685 ADP + 685 GDP + 16 tRNA(Tyr) + 30 tRNA(Ala) + 17 tRNA(Arg) + 11 tRNA(Asn) + 8 tRNA(Cys) + 10 tRNA(Gln) + 29 tRNA(Gly) + 11 tRNA(His) + 25 tRNA(Ile) + 33 tRNA(Leu) + 19 tRNA(Lys) + 7 tRNA(Met) + 14 tRNA(Phe) + 19 tRNA(Pro) + 20 tRNA(Ser) + 11 tRNA(Thr) + 2 tRNA(Trp) + 19 tRNA(Val) + 21 tRNA(Asp) + 20 tRNA (Glu) + PAS_chr4_0418_peptide  (cytoplasm)

16080. r_PAS_chr4_0419_peptide_translation
   3278 H2O + 1639 ATP + 1639 GTP + 10 L-Tyrosyl-tRNA(Tyr) + 57 L-Alanyl-tRNA(Ala) + 47 L-Arginyl-tRNA(Arg) + 28 L-Asparaginyl-tRNA(Asn) + 7 L-Cysteinyl-tRNA(Cys) + 18 L-Glutaminyl-tRNA(Gln) + 51 Glycyl-tRNA(Gly) + 9 L-Histidyl-tRNA(His) + 64 L-Isoleucyl-tRNA(Ile) + 78 L-Leucyl-tRNA(Leu) + 71 L-Lysine-tRNA (Lys) + 22 L-Methionyl-tRNA (Met) + 23 L-Phenylalanyl-tRNA(Phe) + 43 L-Prolyl-tRNA(Pro) + 61 L-Seryl-tRNA(Ser) + 48 L-Threonyl-tRNA(Thr) + 5 L-Tryptophanyl-tRNA(Trp) + 41 L-Valyl-tRNA(Val) + 57 L-Aspartyl-tRNA(Asp) + 79 L-Glutamyl-tRNA(Glu) → 3278 H+ + 3278 Phosphate + 1639 ADP + 1639 GDP + 10 tRNA(Tyr) + 57 tRNA(Ala) + 47 tRNA(Arg) + 28 tRNA(Asn) + 7 tRNA(Cys) + 18 tRNA(Gln) + 51 tRNA(Gly) + 9 tRNA(His) + 64 tRNA(Ile) + 78 tRNA(Leu) + 71 tRNA(Lys) + 22 tRNA(Met) + 23 tRNA(Phe) + 43 tRNA(Pro) + 61 tRNA(Ser) + 48 tRNA(Thr) + 5 tRNA(Trp) + 41 tRNA(Val) + 57 tRNA(Asp) + 79 tRNA (Glu) + PAS_chr4_0419_peptide  (cytoplasm)

16081. r_PAS_chr4_0422_peptide_translation
   326 H2O + 163 ATP + 163 GTP + 4 L-Tyrosyl-tRNA(Tyr) + 3 L-Alanyl-tRNA(Ala) + 2 L-Arginyl-tRNA(Arg) + 4 L-Asparaginyl-tRNA(Asn) + 4 L-Cysteinyl-tRNA(Cys) + 5 L-Glutaminyl-tRNA(Gln) + 4 Glycyl-tRNA(Gly) + 2 L-Histidyl-tRNA(His) + 3 L-Isoleucyl-tRNA(Ile) + 4 L-Leucyl-tRNA(Leu) + 8 L-Lysine-tRNA (Lys) + 2 L-Methionyl-tRNA (Met) + 5 L-Phenylalanyl-tRNA(Phe) + 4 L-Prolyl-tRNA(Pro) + 4 L-Seryl-tRNA(Ser) + 4 L-Threonyl-tRNA(Thr) + 3 L-Tryptophanyl-tRNA(Trp) + 5 L-Valyl-tRNA(Val) + 4 L-Aspartyl-tRNA(Asp) + 7 L-Glutamyl-tRNA(Glu) → 326 H+ + 326 Phosphate + 163 ADP + 163 GDP + 4 tRNA(Tyr) + 3 tRNA(Ala) + 2 tRNA(Arg) + 4 tRNA(Asn) + 4 tRNA(Cys) + 5 tRNA(Gln) + 4 tRNA(Gly) + 2 tRNA(His) + 3 tRNA(Ile) + 4 tRNA(Leu) + 8 tRNA(Lys) + 2 tRNA(Met) + 5 tRNA(Phe) + 4 tRNA(Pro) + 4 tRNA(Ser) + 4 tRNA(Thr) + 3 tRNA(Trp) + 5 tRNA(Val) + 4 tRNA(Asp) + 7 tRNA (Glu) + PAS_chr4_0422_peptide  (cytoplasm)

16082. r_PAS_chr4_0433_peptide_translation
   1202 H2O + 601 ATP + 601 GTP + 17 L-Tyrosyl-tRNA(Tyr) + 23 L-Alanyl-tRNA(Ala) + 6 L-Arginyl-tRNA(Arg) + 7 L-Asparaginyl-tRNA(Asn) + L-Cysteinyl-tRNA(Cys) + 13 L-Glutaminyl-tRNA(Gln) + 19 Glycyl-tRNA(Gly) + 4 L-Histidyl-tRNA(His) + 20 L-Isoleucyl-tRNA(Ile) + 33 L-Leucyl-tRNA(Leu) + 31 L-Lysine-tRNA (Lys) + 2 L-Methionyl-tRNA (Met) + 9 L-Phenylalanyl-tRNA(Phe) + 12 L-Prolyl-tRNA(Pro) + 16 L-Seryl-tRNA(Ser) + 20 L-Threonyl-tRNA(Thr) + 5 L-Tryptophanyl-tRNA(Trp) + 20 L-Valyl-tRNA(Val) + 14 L-Aspartyl-tRNA(Asp) + 28 L-Glutamyl-tRNA(Glu) → 1202 H+ + 1202 Phosphate + 601 ADP + 601 GDP + 17 tRNA(Tyr) + 23 tRNA(Ala) + 6 tRNA(Arg) + 7 tRNA(Asn) + tRNA(Cys) + 13 tRNA(Gln) + 19 tRNA(Gly) + 4 tRNA(His) + 20 tRNA(Ile) + 33 tRNA(Leu) + 31 tRNA(Lys) + 2 tRNA(Met) + 9 tRNA(Phe) + 12 tRNA(Pro) + 16 tRNA(Ser) + 20 tRNA(Thr) + 5 tRNA(Trp) + 20 tRNA(Val) + 14 tRNA(Asp) + 28 tRNA (Glu) + PAS_chr4_0433_peptide  (cytoplasm)

16083. r_PAS_chr4_0437_peptide_translation
   1202 H2O + 601 ATP + 601 GTP + 12 L-Tyrosyl-tRNA(Tyr) + 21 L-Alanyl-tRNA(Ala) + 7 L-Arginyl-tRNA(Arg) + 20 L-Asparaginyl-tRNA(Asn) + 5 L-Cysteinyl-tRNA(Cys) + 12 L-Glutaminyl-tRNA(Gln) + 11 Glycyl-tRNA(Gly) + 8 L-Histidyl-tRNA(His) + 18 L-Isoleucyl-tRNA(Ile) + 21 L-Leucyl-tRNA(Leu) + 22 L-Lysine-tRNA (Lys) + 6 L-Methionyl-tRNA (Met) + 20 L-Phenylalanyl-tRNA(Phe) + 11 L-Prolyl-tRNA(Pro) + 23 L-Seryl-tRNA(Ser) + 20 L-Threonyl-tRNA(Thr) + 5 L-Tryptophanyl-tRNA(Trp) + 18 L-Valyl-tRNA(Val) + 21 L-Aspartyl-tRNA(Asp) + 19 L-Glutamyl-tRNA(Glu) → 1202 H+ + 1202 Phosphate + 601 ADP + 601 GDP + 12 tRNA(Tyr) + 21 tRNA(Ala) + 7 tRNA(Arg) + 20 tRNA(Asn) + 5 tRNA(Cys) + 12 tRNA(Gln) + 11 tRNA(Gly) + 8 tRNA(His) + 18 tRNA(Ile) + 21 tRNA(Leu) + 22 tRNA(Lys) + 6 tRNA(Met) + 20 tRNA(Phe) + 11 tRNA(Pro) + 23 tRNA(Ser) + 20 tRNA(Thr) + 5 tRNA(Trp) + 18 tRNA(Val) + 21 tRNA(Asp) + 19 tRNA (Glu) + PAS_chr4_0437_peptide  (cytoplasm)

16084. r_PAS_chr4_0439_peptide_translation
   2742 H2O + 1371 ATP + 1371 GTP + 36 L-Tyrosyl-tRNA(Tyr) + 58 L-Alanyl-tRNA(Ala) + 15 L-Arginyl-tRNA(Arg) + 24 L-Asparaginyl-tRNA(Asn) + 12 L-Cysteinyl-tRNA(Cys) + 16 L-Glutaminyl-tRNA(Gln) + 54 Glycyl-tRNA(Gly) + 12 L-Histidyl-tRNA(His) + 53 L-Isoleucyl-tRNA(Ile) + 71 L-Leucyl-tRNA(Leu) + 30 L-Lysine-tRNA (Lys) + 25 L-Methionyl-tRNA (Met) + 32 L-Phenylalanyl-tRNA(Phe) + 21 L-Prolyl-tRNA(Pro) + 59 L-Seryl-tRNA(Ser) + 44 L-Threonyl-tRNA(Thr) + 16 L-Tryptophanyl-tRNA(Trp) + 61 L-Valyl-tRNA(Val) + 16 L-Aspartyl-tRNA(Asp) + 30 L-Glutamyl-tRNA(Glu) → 2742 H+ + 2742 Phosphate + 1371 ADP + 1371 GDP + 36 tRNA(Tyr) + 58 tRNA(Ala) + 15 tRNA(Arg) + 24 tRNA(Asn) + 12 tRNA(Cys) + 16 tRNA(Gln) + 54 tRNA(Gly) + 12 tRNA(His) + 53 tRNA(Ile) + 71 tRNA(Leu) + 30 tRNA(Lys) + 25 tRNA(Met) + 32 tRNA(Phe) + 21 tRNA(Pro) + 59 tRNA(Ser) + 44 tRNA(Thr) + 16 tRNA(Trp) + 61 tRNA(Val) + 16 tRNA(Asp) + 30 tRNA (Glu) + PAS_chr4_0439_peptide  (cytoplasm)

16085. r_PAS_chr4_0449_peptide_translation
   2034 H2O + 1017 ATP + 1017 GTP + 15 L-Tyrosyl-tRNA(Tyr) + 35 L-Alanyl-tRNA(Ala) + 24 L-Arginyl-tRNA(Arg) + 18 L-Asparaginyl-tRNA(Asn) + 6 L-Cysteinyl-tRNA(Cys) + 25 L-Glutaminyl-tRNA(Gln) + 32 Glycyl-tRNA(Gly) + 11 L-Histidyl-tRNA(His) + 33 L-Isoleucyl-tRNA(Ile) + 65 L-Leucyl-tRNA(Leu) + 36 L-Lysine-tRNA (Lys) + 13 L-Methionyl-tRNA (Met) + 30 L-Phenylalanyl-tRNA(Phe) + 23 L-Prolyl-tRNA(Pro) + 45 L-Seryl-tRNA(Ser) + 34 L-Threonyl-tRNA(Thr) + 7 L-Tryptophanyl-tRNA(Trp) + 30 L-Valyl-tRNA(Val) + 10 L-Aspartyl-tRNA(Asp) + 16 L-Glutamyl-tRNA(Glu) → 2034 H+ + 2034 Phosphate + 1017 ADP + 1017 GDP + 15 tRNA(Tyr) + 35 tRNA(Ala) + 24 tRNA(Arg) + 18 tRNA(Asn) + 6 tRNA(Cys) + 25 tRNA(Gln) + 32 tRNA(Gly) + 11 tRNA(His) + 33 tRNA(Ile) + 65 tRNA(Leu) + 36 tRNA(Lys) + 13 tRNA(Met) + 30 tRNA(Phe) + 23 tRNA(Pro) + 45 tRNA(Ser) + 34 tRNA(Thr) + 7 tRNA(Trp) + 30 tRNA(Val) + 10 tRNA(Asp) + 16 tRNA (Glu) + PAS_chr4_0449_peptide  (cytoplasm)

16086. r_PAS_chr4_0450_peptide_translation
   2582 H2O + 1291 ATP + 1291 GTP + 19 L-Tyrosyl-tRNA(Tyr) + 30 L-Alanyl-tRNA(Ala) + 38 L-Arginyl-tRNA(Arg) + 35 L-Asparaginyl-tRNA(Asn) + 10 L-Cysteinyl-tRNA(Cys) + 17 L-Glutaminyl-tRNA(Gln) + 31 Glycyl-tRNA(Gly) + 12 L-Histidyl-tRNA(His) + 37 L-Isoleucyl-tRNA(Ile) + 58 L-Leucyl-tRNA(Leu) + 69 L-Lysine-tRNA (Lys) + 12 L-Methionyl-tRNA (Met) + 30 L-Phenylalanyl-tRNA(Phe) + 25 L-Prolyl-tRNA(Pro) + 39 L-Seryl-tRNA(Ser) + 25 L-Threonyl-tRNA(Thr) + 7 L-Tryptophanyl-tRNA(Trp) + 41 L-Valyl-tRNA(Val) + 44 L-Aspartyl-tRNA(Asp) + 66 L-Glutamyl-tRNA(Glu) → 2582 H+ + 2582 Phosphate + 1291 ADP + 1291 GDP + 19 tRNA(Tyr) + 30 tRNA(Ala) + 38 tRNA(Arg) + 35 tRNA(Asn) + 10 tRNA(Cys) + 17 tRNA(Gln) + 31 tRNA(Gly) + 12 tRNA(His) + 37 tRNA(Ile) + 58 tRNA(Leu) + 69 tRNA(Lys) + 12 tRNA(Met) + 30 tRNA(Phe) + 25 tRNA(Pro) + 39 tRNA(Ser) + 25 tRNA(Thr) + 7 tRNA(Trp) + 41 tRNA(Val) + 44 tRNA(Asp) + 66 tRNA (Glu) + PAS_chr4_0450_peptide  (cytoplasm)

16087. r_PAS_chr4_0451_peptide_translation
   2614 H2O + 1307 ATP + 1307 GTP + 22 L-Tyrosyl-tRNA(Tyr) + 37 L-Alanyl-tRNA(Ala) + 29 L-Arginyl-tRNA(Arg) + 21 L-Asparaginyl-tRNA(Asn) + 10 L-Cysteinyl-tRNA(Cys) + 19 L-Glutaminyl-tRNA(Gln) + 31 Glycyl-tRNA(Gly) + 12 L-Histidyl-tRNA(His) + 28 L-Isoleucyl-tRNA(Ile) + 60 L-Leucyl-tRNA(Leu) + 67 L-Lysine-tRNA (Lys) + 9 L-Methionyl-tRNA (Met) + 29 L-Phenylalanyl-tRNA(Phe) + 27 L-Prolyl-tRNA(Pro) + 54 L-Seryl-tRNA(Ser) + 34 L-Threonyl-tRNA(Thr) + 9 L-Tryptophanyl-tRNA(Trp) + 51 L-Valyl-tRNA(Val) + 35 L-Aspartyl-tRNA(Asp) + 69 L-Glutamyl-tRNA(Glu) → 2614 H+ + 2614 Phosphate + 1307 ADP + 1307 GDP + 22 tRNA(Tyr) + 37 tRNA(Ala) + 29 tRNA(Arg) + 21 tRNA(Asn) + 10 tRNA(Cys) + 19 tRNA(Gln) + 31 tRNA(Gly) + 12 tRNA(His) + 28 tRNA(Ile) + 60 tRNA(Leu) + 67 tRNA(Lys) + 9 tRNA(Met) + 29 tRNA(Phe) + 27 tRNA(Pro) + 54 tRNA(Ser) + 34 tRNA(Thr) + 9 tRNA(Trp) + 51 tRNA(Val) + 35 tRNA(Asp) + 69 tRNA (Glu) + PAS_chr4_0451_peptide  (cytoplasm)

16088. r_PAS_chr4_0465_peptide_translation
   1962 H2O + 981 ATP + 981 GTP + 27 L-Tyrosyl-tRNA(Tyr) + 27 L-Alanyl-tRNA(Ala) + 22 L-Arginyl-tRNA(Arg) + 21 L-Asparaginyl-tRNA(Asn) + 5 L-Cysteinyl-tRNA(Cys) + 20 L-Glutaminyl-tRNA(Gln) + 37 Glycyl-tRNA(Gly) + 10 L-Histidyl-tRNA(His) + 26 L-Isoleucyl-tRNA(Ile) + 49 L-Leucyl-tRNA(Leu) + 34 L-Lysine-tRNA (Lys) + 10 L-Methionyl-tRNA (Met) + 32 L-Phenylalanyl-tRNA(Phe) + 14 L-Prolyl-tRNA(Pro) + 33 L-Seryl-tRNA(Ser) + 27 L-Threonyl-tRNA(Thr) + 12 L-Tryptophanyl-tRNA(Trp) + 26 L-Valyl-tRNA(Val) + 33 L-Aspartyl-tRNA(Asp) + 25 L-Glutamyl-tRNA(Glu) → 1962 H+ + 1962 Phosphate + 981 ADP + 981 GDP + 27 tRNA(Tyr) + 27 tRNA(Ala) + 22 tRNA(Arg) + 21 tRNA(Asn) + 5 tRNA(Cys) + 20 tRNA(Gln) + 37 tRNA(Gly) + 10 tRNA(His) + 26 tRNA(Ile) + 49 tRNA(Leu) + 34 tRNA(Lys) + 10 tRNA(Met) + 32 tRNA(Phe) + 14 tRNA(Pro) + 33 tRNA(Ser) + 27 tRNA(Thr) + 12 tRNA(Trp) + 26 tRNA(Val) + 33 tRNA(Asp) + 25 tRNA (Glu) + PAS_chr4_0465_peptide  (cytoplasm)

16089. r_PAS_chr4_0470_peptide_translation
   2082 H2O + 1041 ATP + 1041 GTP + 10 L-Tyrosyl-tRNA(Tyr) + 45 L-Alanyl-tRNA(Ala) + 15 L-Arginyl-tRNA(Arg) + 25 L-Asparaginyl-tRNA(Asn) + 7 L-Cysteinyl-tRNA(Cys) + 21 L-Glutaminyl-tRNA(Gln) + 37 Glycyl-tRNA(Gly) + 8 L-Histidyl-tRNA(His) + 37 L-Isoleucyl-tRNA(Ile) + 36 L-Leucyl-tRNA(Leu) + 37 L-Lysine-tRNA (Lys) + 9 L-Methionyl-tRNA (Met) + 26 L-Phenylalanyl-tRNA(Phe) + 32 L-Prolyl-tRNA(Pro) + 36 L-Seryl-tRNA(Ser) + 35 L-Threonyl-tRNA(Thr) + 5 L-Tryptophanyl-tRNA(Trp) + 46 L-Valyl-tRNA(Val) + 22 L-Aspartyl-tRNA(Asp) + 31 L-Glutamyl-tRNA(Glu) → 2082 H+ + 2082 Phosphate + 1041 ADP + 1041 GDP + 10 tRNA(Tyr) + 45 tRNA(Ala) + 15 tRNA(Arg) + 25 tRNA(Asn) + 7 tRNA(Cys) + 21 tRNA(Gln) + 37 tRNA(Gly) + 8 tRNA(His) + 37 tRNA(Ile) + 36 tRNA(Leu) + 37 tRNA(Lys) + 9 tRNA(Met) + 26 tRNA(Phe) + 32 tRNA(Pro) + 36 tRNA(Ser) + 35 tRNA(Thr) + 5 tRNA(Trp) + 46 tRNA(Val) + 22 tRNA(Asp) + 31 tRNA (Glu) + PAS_chr4_0470_peptide  (cytoplasm)

16090. r_PAS_chr4_0471_peptide_translation
   2018 H2O + 1009 ATP + 1009 GTP + 17 L-Tyrosyl-tRNA(Tyr) + 16 L-Alanyl-tRNA(Ala) + 22 L-Arginyl-tRNA(Arg) + 18 L-Asparaginyl-tRNA(Asn) + 8 L-Cysteinyl-tRNA(Cys) + 14 L-Glutaminyl-tRNA(Gln) + 30 Glycyl-tRNA(Gly) + 11 L-Histidyl-tRNA(His) + 34 L-Isoleucyl-tRNA(Ile) + 49 L-Leucyl-tRNA(Leu) + 31 L-Lysine-tRNA (Lys) + 12 L-Methionyl-tRNA (Met) + 24 L-Phenylalanyl-tRNA(Phe) + 28 L-Prolyl-tRNA(Pro) + 46 L-Seryl-tRNA(Ser) + 34 L-Threonyl-tRNA(Thr) + 8 L-Tryptophanyl-tRNA(Trp) + 38 L-Valyl-tRNA(Val) + 44 L-Aspartyl-tRNA(Asp) + 20 L-Glutamyl-tRNA(Glu) → 2018 H+ + 2018 Phosphate + 1009 ADP + 1009 GDP + 17 tRNA(Tyr) + 16 tRNA(Ala) + 22 tRNA(Arg) + 18 tRNA(Asn) + 8 tRNA(Cys) + 14 tRNA(Gln) + 30 tRNA(Gly) + 11 tRNA(His) + 34 tRNA(Ile) + 49 tRNA(Leu) + 31 tRNA(Lys) + 12 tRNA(Met) + 24 tRNA(Phe) + 28 tRNA(Pro) + 46 tRNA(Ser) + 34 tRNA(Thr) + 8 tRNA(Trp) + 38 tRNA(Val) + 44 tRNA(Asp) + 20 tRNA (Glu) + PAS_chr4_0471_peptide  (cytoplasm)

16091. r_PAS_chr4_0477_peptide_translation
   970 H2O + 485 ATP + 485 GTP + 7 L-Tyrosyl-tRNA(Tyr) + 15 L-Alanyl-tRNA(Ala) + 11 L-Arginyl-tRNA(Arg) + 14 L-Asparaginyl-tRNA(Asn) + 2 L-Cysteinyl-tRNA(Cys) + 7 L-Glutaminyl-tRNA(Gln) + 16 Glycyl-tRNA(Gly) + 5 L-Histidyl-tRNA(His) + 21 L-Isoleucyl-tRNA(Ile) + 27 L-Leucyl-tRNA(Leu) + 21 L-Lysine-tRNA (Lys) + 9 L-Methionyl-tRNA (Met) + 7 L-Phenylalanyl-tRNA(Phe) + 9 L-Prolyl-tRNA(Pro) + 17 L-Seryl-tRNA(Ser) + 9 L-Threonyl-tRNA(Thr) + 4 L-Tryptophanyl-tRNA(Trp) + 14 L-Valyl-tRNA(Val) + 12 L-Aspartyl-tRNA(Asp) + 15 L-Glutamyl-tRNA(Glu) → 970 H+ + 970 Phosphate + 485 ADP + 485 GDP + 7 tRNA(Tyr) + 15 tRNA(Ala) + 11 tRNA(Arg) + 14 tRNA(Asn) + 2 tRNA(Cys) + 7 tRNA(Gln) + 16 tRNA(Gly) + 5 tRNA(His) + 21 tRNA(Ile) + 27 tRNA(Leu) + 21 tRNA(Lys) + 9 tRNA(Met) + 7 tRNA(Phe) + 9 tRNA(Pro) + 17 tRNA(Ser) + 9 tRNA(Thr) + 4 tRNA(Trp) + 14 tRNA(Val) + 12 tRNA(Asp) + 15 tRNA (Glu) + PAS_chr4_0477_peptide  (cytoplasm)

16092. r_PAS_chr4_0478_peptide_translation
   3874 H2O + 1937 ATP + 1937 GTP + 34 L-Tyrosyl-tRNA(Tyr) + 22 L-Alanyl-tRNA(Ala) + 40 L-Arginyl-tRNA(Arg) + 74 L-Asparaginyl-tRNA(Asn) + 11 L-Cysteinyl-tRNA(Cys) + 41 L-Glutaminyl-tRNA(Gln) + 31 Glycyl-tRNA(Gly) + 21 L-Histidyl-tRNA(His) + 77 L-Isoleucyl-tRNA(Ile) + 115 L-Leucyl-tRNA(Leu) + 77 L-Lysine-tRNA (Lys) + 21 L-Methionyl-tRNA (Met) + 55 L-Phenylalanyl-tRNA(Phe) + 40 L-Prolyl-tRNA(Pro) + 78 L-Seryl-tRNA(Ser) + 45 L-Threonyl-tRNA(Thr) + 7 L-Tryptophanyl-tRNA(Trp) + 50 L-Valyl-tRNA(Val) + 60 L-Aspartyl-tRNA(Asp) + 69 L-Glutamyl-tRNA(Glu) → 3874 H+ + 3874 Phosphate + 1937 ADP + 1937 GDP + 34 tRNA(Tyr) + 22 tRNA(Ala) + 40 tRNA(Arg) + 74 tRNA(Asn) + 11 tRNA(Cys) + 41 tRNA(Gln) + 31 tRNA(Gly) + 21 tRNA(His) + 77 tRNA(Ile) + 115 tRNA(Leu) + 77 tRNA(Lys) + 21 tRNA(Met) + 55 tRNA(Phe) + 40 tRNA(Pro) + 78 tRNA(Ser) + 45 tRNA(Thr) + 7 tRNA(Trp) + 50 tRNA(Val) + 60 tRNA(Asp) + 69 tRNA (Glu) + PAS_chr4_0478_peptide  (cytoplasm)

16093. r_PAS_chr4_0488_peptide_translation
   1142 H2O + 571 ATP + 571 GTP + 17 L-Tyrosyl-tRNA(Tyr) + 21 L-Alanyl-tRNA(Ala) + 6 L-Arginyl-tRNA(Arg) + 12 L-Asparaginyl-tRNA(Asn) + 6 L-Cysteinyl-tRNA(Cys) + 11 L-Glutaminyl-tRNA(Gln) + 28 Glycyl-tRNA(Gly) + 3 L-Histidyl-tRNA(His) + 20 L-Isoleucyl-tRNA(Ile) + 30 L-Leucyl-tRNA(Leu) + 21 L-Lysine-tRNA (Lys) + 7 L-Methionyl-tRNA (Met) + 14 L-Phenylalanyl-tRNA(Phe) + 14 L-Prolyl-tRNA(Pro) + 19 L-Seryl-tRNA(Ser) + 20 L-Threonyl-tRNA(Thr) + 4 L-Tryptophanyl-tRNA(Trp) + 15 L-Valyl-tRNA(Val) + 10 L-Aspartyl-tRNA(Asp) + 7 L-Glutamyl-tRNA(Glu) → 1142 H+ + 1142 Phosphate + 571 ADP + 571 GDP + 17 tRNA(Tyr) + 21 tRNA(Ala) + 6 tRNA(Arg) + 12 tRNA(Asn) + 6 tRNA(Cys) + 11 tRNA(Gln) + 28 tRNA(Gly) + 3 tRNA(His) + 20 tRNA(Ile) + 30 tRNA(Leu) + 21 tRNA(Lys) + 7 tRNA(Met) + 14 tRNA(Phe) + 14 tRNA(Pro) + 19 tRNA(Ser) + 20 tRNA(Thr) + 4 tRNA(Trp) + 15 tRNA(Val) + 10 tRNA(Asp) + 7 tRNA (Glu) + PAS_chr4_0488_peptide  (cytoplasm)

16094. r_PAS_chr4_0508_peptide_translation
   2602 H2O + 1301 ATP + 1301 GTP + 37 L-Tyrosyl-tRNA(Tyr) + 40 L-Alanyl-tRNA(Ala) + 24 L-Arginyl-tRNA(Arg) + 47 L-Asparaginyl-tRNA(Asn) + 6 L-Cysteinyl-tRNA(Cys) + 25 L-Glutaminyl-tRNA(Gln) + 44 Glycyl-tRNA(Gly) + 20 L-Histidyl-tRNA(His) + 34 L-Isoleucyl-tRNA(Ile) + 46 L-Leucyl-tRNA(Leu) + 13 L-Lysine-tRNA (Lys) + 16 L-Methionyl-tRNA (Met) + 27 L-Phenylalanyl-tRNA(Phe) + 41 L-Prolyl-tRNA(Pro) + 63 L-Seryl-tRNA(Ser) + 44 L-Threonyl-tRNA(Thr) + 15 L-Tryptophanyl-tRNA(Trp) + 26 L-Valyl-tRNA(Val) + 48 L-Aspartyl-tRNA(Asp) + 34 L-Glutamyl-tRNA(Glu) → 2602 H+ + 2602 Phosphate + 1301 ADP + 1301 GDP + 37 tRNA(Tyr) + 40 tRNA(Ala) + 24 tRNA(Arg) + 47 tRNA(Asn) + 6 tRNA(Cys) + 25 tRNA(Gln) + 44 tRNA(Gly) + 20 tRNA(His) + 34 tRNA(Ile) + 46 tRNA(Leu) + 13 tRNA(Lys) + 16 tRNA(Met) + 27 tRNA(Phe) + 41 tRNA(Pro) + 63 tRNA(Ser) + 44 tRNA(Thr) + 15 tRNA(Trp) + 26 tRNA(Val) + 48 tRNA(Asp) + 34 tRNA (Glu) + PAS_chr4_0508_peptide  (cytoplasm)

16095. r_PAS_chr4_0511_peptide_translation
   1758 H2O + 879 ATP + 879 GTP + 10 L-Tyrosyl-tRNA(Tyr) + 48 L-Alanyl-tRNA(Ala) + 17 L-Arginyl-tRNA(Arg) + 25 L-Asparaginyl-tRNA(Asn) + 6 L-Cysteinyl-tRNA(Cys) + 15 L-Glutaminyl-tRNA(Gln) + 50 Glycyl-tRNA(Gly) + 9 L-Histidyl-tRNA(His) + 27 L-Isoleucyl-tRNA(Ile) + 35 L-Leucyl-tRNA(Leu) + 19 L-Lysine-tRNA (Lys) + 9 L-Methionyl-tRNA (Met) + 21 L-Phenylalanyl-tRNA(Phe) + 19 L-Prolyl-tRNA(Pro) + 37 L-Seryl-tRNA(Ser) + 22 L-Threonyl-tRNA(Thr) + 4 L-Tryptophanyl-tRNA(Trp) + 23 L-Valyl-tRNA(Val) + 22 L-Aspartyl-tRNA(Asp) + 21 L-Glutamyl-tRNA(Glu) → 1758 H+ + 1758 Phosphate + 879 ADP + 879 GDP + 10 tRNA(Tyr) + 48 tRNA(Ala) + 17 tRNA(Arg) + 25 tRNA(Asn) + 6 tRNA(Cys) + 15 tRNA(Gln) + 50 tRNA(Gly) + 9 tRNA(His) + 27 tRNA(Ile) + 35 tRNA(Leu) + 19 tRNA(Lys) + 9 tRNA(Met) + 21 tRNA(Phe) + 19 tRNA(Pro) + 37 tRNA(Ser) + 22 tRNA(Thr) + 4 tRNA(Trp) + 23 tRNA(Val) + 22 tRNA(Asp) + 21 tRNA (Glu) + PAS_chr4_0511_peptide  (cytoplasm)

16096. r_PAS_chr4_0514_peptide_translation
   2082 H2O + 1041 ATP + 1041 GTP + 22 L-Tyrosyl-tRNA(Tyr) + 52 L-Alanyl-tRNA(Ala) + 15 L-Arginyl-tRNA(Arg) + 22 L-Asparaginyl-tRNA(Asn) + 13 L-Cysteinyl-tRNA(Cys) + 9 L-Glutaminyl-tRNA(Gln) + 50 Glycyl-tRNA(Gly) + 6 L-Histidyl-tRNA(His) + 35 L-Isoleucyl-tRNA(Ile) + 42 L-Leucyl-tRNA(Leu) + 17 L-Lysine-tRNA (Lys) + 20 L-Methionyl-tRNA (Met) + 45 L-Phenylalanyl-tRNA(Phe) + 14 L-Prolyl-tRNA(Pro) + 34 L-Seryl-tRNA(Ser) + 32 L-Threonyl-tRNA(Thr) + 15 L-Tryptophanyl-tRNA(Trp) + 41 L-Valyl-tRNA(Val) + 17 L-Aspartyl-tRNA(Asp) + 19 L-Glutamyl-tRNA(Glu) → 2082 H+ + 2082 Phosphate + 1041 ADP + 1041 GDP + 22 tRNA(Tyr) + 52 tRNA(Ala) + 15 tRNA(Arg) + 22 tRNA(Asn) + 13 tRNA(Cys) + 9 tRNA(Gln) + 50 tRNA(Gly) + 6 tRNA(His) + 35 tRNA(Ile) + 42 tRNA(Leu) + 17 tRNA(Lys) + 20 tRNA(Met) + 45 tRNA(Phe) + 14 tRNA(Pro) + 34 tRNA(Ser) + 32 tRNA(Thr) + 15 tRNA(Trp) + 41 tRNA(Val) + 17 tRNA(Asp) + 19 tRNA (Glu) + PAS_chr4_0514_peptide  (cytoplasm)